A KEGG organism pathway
Organism: Trichoplax adhaerens (placozoan) (Eukaryotes > Animals > other Eumetazoa > Placozoans)
Genes are placed on KEGG's reference pathway by orthology. The organism may not use every step.

## Reaction sequence 1
1. Glycerone phosphate <=> D-Glyceraldehyde 3-phosphate. D-Glyceraldehyde 3-phosphate <=> Glycerone phosphate (R01015, EC 5.3.1.1). Catalysed by triosephosphate isomerase (TIM): TRIADDRAFT_38509.
2. D-Glyceraldehyde 3-phosphate <=> 3-Phospho-D-glyceroyl phosphate. D-Glyceraldehyde 3-phosphate + Orthophosphate + NAD+ <=> 3-Phospho-D-glyceroyl phosphate + NADH + H+ (R01061, EC 1.2.1.12). Catalysed by glyceraldehyde 3-phosphate dehydrogenase (phosphorylating): TRIADDRAFT_64020.
3. 3-Phospho-D-glyceroyl phosphate <=> 3-Phospho-D-glycerate. ATP + 3-Phospho-D-glycerate <=> ADP + 3-Phospho-D-glyceroyl phosphate (R01512, EC 2.7.2.3). Catalysed by phosphoglycerate kinase: TRIADDRAFT_63295.
4. 3-Phospho-D-glycerate <=> 2-Phospho-D-glycerate. 2-Phospho-D-glycerate <=> 3-Phospho-D-glycerate (R01518, EC 5.4.2.12). Catalysed by 2,3-bisphosphoglycerate-independent phosphoglycerate mutase: TRIADDRAFT_32533.
5. 2-Phospho-D-glycerate <=> Phosphoenolpyruvate. 2-Phospho-D-glycerate <=> Phosphoenolpyruvate + H2O (R00658, EC 4.2.1.11). Catalysed by enolase 1/2/3: TRIADDRAFT_18118, TRIADDRAFT_37880; enolase 4: TRIADDRAFT_64127.
6. Phosphoenolpyruvate => Pyruvate. ATP + Pyruvate <=> ADP + Phosphoenolpyruvate (R00200, EC 2.7.1.40). Catalysed by pyruvate kinase: TRIADDRAFT_35480.

## Reaction sequence 2
1. D-Fructose 6-phosphate + D-Glyceraldehyde 3-phosphate <=> D-Erythrose 4-phosphate + D-Xylulose 5-phosphate (R01067, EC 2.2.1.1). Catalysed by transketolase: TRIADDRAFT_37809.
2. D-Erythrose 4-phosphate + D-Fructose 6-phosphate <=> Sedoheptulose 7-phosphate + D-Glyceraldehyde 3-phosphate. Sedoheptulose 7-phosphate + D-Glyceraldehyde 3-phosphate <=> D-Erythrose 4-phosphate + D-Fructose 6-phosphate (R08575, EC 2.2.1.2). Catalysed by transaldolase: TRIADDRAFT_38460.
3. Sedoheptulose 7-phosphate + D-Glyceraldehyde 3-phosphate <=> D-Ribose 5-phosphate + D-Xylulose 5-phosphate (R01641, EC 2.2.1.1). Catalysed by transketolase: TRIADDRAFT_37809.
4. D-Xylulose 5-phosphate <=> D-Ribulose 5-phosphate. D-Ribulose 5-phosphate <=> D-Xylulose 5-phosphate (R01529, EC 5.1.3.1). Catalysed by ribulose-phosphate 3-epimerase: TRIADDRAFT_21066.
5. D-Ribulose 5-phosphate <=> D-Ribose 5-phosphate. D-Ribose 5-phosphate <=> D-Ribulose 5-phosphate (R01056, EC 5.3.1.6). Catalysed by ribose 5-phosphate isomerase A: TRIADDRAFT_58573.

## Reaction sequence 3
1. Oxaloacetate + Acetyl-CoA => Citrate. Citrate + CoA <=> Acetyl-CoA + H2O + Oxaloacetate (R00351, EC 2.3.3.1). Catalysed by citrate synthase: TRIADDRAFT_54073.
2. Citrate => Isocitrate. Citrate <=> cis-Aconitate + H2O (R01325, EC 4.2.1.3). Catalysed by aconitate hydratase: TRIADDRAFT_35443, TRIADDRAFT_63287. Then: Isocitrate <=> cis-Aconitate + H2O (R01900, EC 4.2.1.3). Catalysed by aconitate hydratase: TRIADDRAFT_35443, TRIADDRAFT_63287. Alternatively: Citrate <=> Isocitrate (R01324, EC 4.2.1.3). Catalysed by aconitate hydratase: TRIADDRAFT_35443, TRIADDRAFT_63287.
3. Isocitrate => 2-Oxoglutarate. Isocitrate + NADP+ <=> Oxalosuccinate + NADPH + H+ (R01899, EC 1.1.1.42). Catalysed by isocitrate dehydrogenase: TRIADDRAFT_23270, TRIADDRAFT_35221. Then: Oxalosuccinate <=> 2-Oxoglutarate + CO2 (R00268, EC 1.1.1.42). Catalysed by isocitrate dehydrogenase: TRIADDRAFT_23270, TRIADDRAFT_35221. Alternatively: Isocitrate + NADP+ <=> 2-Oxoglutarate + CO2 + NADPH + H+ (R00267, EC 1.1.1.42). Catalysed by isocitrate dehydrogenase: TRIADDRAFT_23270, TRIADDRAFT_35221. Alternatively: Isocitrate + NAD+ <=> 2-Oxoglutarate + CO2 + NADH + H+ (R00709, EC 1.1.1.41). Catalysed by isocitrate dehydrogenase (NAD+): TRIADDRAFT_31316, TRIADDRAFT_54615, TRIADDRAFT_63943.

## Reaction sequence 4
1. 3-Phospho-D-glycerate <=> 3-Phosphonooxypyruvate. 3-Phospho-D-glycerate + NAD+ <=> 3-Phosphonooxypyruvate + NADH + H+ (R01513, EC 1.1.1.95). Catalysed by D-3-phosphoglycerate dehydrogenase / 2-oxoglutarate reductase: TRIADDRAFT_37449.
2. 3-Phosphonooxypyruvate <=> O-Phospho-L-serine. O-Phospho-L-serine + 2-Oxoglutarate <=> 3-Phosphonooxypyruvate + L-Glutamate (R04173, EC 2.6.1.52). Catalysed by phosphoserine aminotransferase: TRIADDRAFT_38236.
3. O-Phospho-L-serine => L-Serine. O-Phospho-L-serine + H2O <=> L-Serine + Orthophosphate (R00582, EC 3.1.3.3). Catalysed by phosphoserine phosphatase: TRIADDRAFT_49601.

## Reaction sequence 5
1. L-Serine + L-Homocysteine => L-Cystathionine. L-Serine + L-Homocysteine <=> L-Cystathionine + H2O (R01290, EC 4.2.1.22). Catalysed by cystathionine beta-synthase: TRIADDRAFT_27648, TRIADDRAFT_30632, TRIADDRAFT_53449.
2. L-Cystathionine => L-Cysteine. L-Cystathionine + H2O <=> L-Cysteine + Ammonia + 2-Oxobutanoate (R01001, EC 4.4.1.1). Catalysed by cystathionine gamma-lyase: TRIADDRAFT_36312, TRIADDRAFT_64137.

## Reaction sequence 6 (genes listed for only part of it)
1. Ammonia => Carbamoyl phosphate. Reaction R00149. No gene is listed for this step.
2. Carbamoyl phosphate + L-Ornithine => L-Citrulline. Reaction R01398. No gene is listed for this step.
3. L-Citrulline + L-Aspartate => N-(L-Arginino)succinate. ATP + L-Citrulline + L-Aspartate <=> AMP + Diphosphate + N-(L-Arginino)succinate (R01954, EC 6.3.4.5). Catalysed by argininosuccinate synthase: TRIADDRAFT_21771.
4. N-(L-Arginino)succinate => L-Arginine + Fumarate. N-(L-Arginino)succinate <=> Fumarate + L-Arginine (R01086, EC 4.3.2.1). Catalysed by argininosuccinate lyase: TRIADDRAFT_30108.
5. L-Arginine => L-Ornithine + Urea. L-Arginine + H2O <=> L-Ornithine + Urea (R00551, EC 3.5.3.1). Catalysed by arginase: TRIADDRAFT_52723.

## Further reactions
3-Methyl-2-oxobutanoic acid <=> L-Valine. L-Valine + 2-Oxoglutarate <=> 3-Methyl-2-oxobutanoic acid + L-Glutamate (R01214, EC 2.6.1.42). Catalysed by branched-chain amino acid aminotransferase: TRIADDRAFT_61621.
(S)-3-Methyl-2-oxopentanoic acid <=> L-Isoleucine. L-Isoleucine + 2-Oxoglutarate <=> (S)-3-Methyl-2-oxopentanoic acid + L-Glutamate (R02199, EC 2.6.1.42). Catalysed by branched-chain amino acid aminotransferase: TRIADDRAFT_61621.
LL-2,6-Diaminoheptanedioate <=> meso-2,6-Diaminoheptanedioate (R02735, EC 5.1.1.7). Catalysed by diaminopimelate epimerase: TRIADDRAFT_62985.
L-Threonine => 2-Oxobutanoate. L-Threonine <=> 2-Oxobutanoate + Ammonia (R00996, EC 4.3.1.19). Catalysed by L-serine/L-threonine ammonia-lyase: TRIADDRAFT_28057.
L-Methionine => S-Adenosyl-L-methionine. Orthophosphate + Diphosphate + S-Adenosyl-L-methionine <=> ATP + L-Methionine + H2O (R00177, EC 2.5.1.6). Catalysed by S-adenosylmethionine synthetase: TRIADDRAFT_25365, TRIADDRAFT_25402, TRIADDRAFT_64181.
N-Acetylornithine => L-Ornithine. N-Acetylornithine + H2O <=> Acetate + L-Ornithine (R00669, EC 3.5.1.14). Catalysed by aminoacylase: TRIADDRAFT_50344.
D-Fructose 6-phosphate <=> D-Fructose 1,6-bisphosphate. ATP + D-Fructose 6-phosphate <=> ADP + D-Fructose 1,6-bisphosphate (R00756, EC 2.7.1.11). Catalysed by 6-phosphofructokinase 1: TRIADDRAFT_28803.
D-Fructose 1,6-bisphosphate <=> D-Glyceraldehyde 3-phosphate. D-Fructose 1,6-bisphosphate <=> Glycerone phosphate + D-Glyceraldehyde 3-phosphate (R01068, EC 4.1.2.13). Catalysed by fructose-bisphosphate aldolase, class I: TRIADDRAFT_38271.
(S)-1-Pyrroline-5-carboxylate => L-Proline. L-Proline + NADP+ <=> (S)-1-Pyrroline-5-carboxylate + NADPH + H+ (R01251, EC 1.5.1.2). Catalysed by pyrroline-5-carboxylate reductase: TRIADDRAFT_27568.
Phenylpyruvate => L-Phenylalanine. L-Phenylalanine + 2-Oxoglutarate <=> Phenylpyruvate + L-Glutamate (R00694, EC 2.6.1.1). Catalysed by aspartate aminotransferase, cytoplasmic: TRIADDRAFT_51058; aspartate aminotransferase, mitochondrial: TRIADDRAFT_63196.
3-(4-Hydroxyphenyl)pyruvate => L-Tyrosine. L-Tyrosine + 2-Oxoglutarate <=> 3-(4-Hydroxyphenyl)pyruvate + L-Glutamate (R00734, EC 2.6.1.1). Catalysed by aspartate aminotransferase, cytoplasmic: TRIADDRAFT_51058; aspartate aminotransferase, mitochondrial: TRIADDRAFT_63196.
O-Acetyl-L-serine + Hydrogen sulfide => L-Cysteine. O-Acetyl-L-serine + Hydrogen sulfide <=> L-Cysteine + Acetate (R00897, EC 2.5.1.47). Catalysed by cysteine synthase: TRIADDRAFT_50088.
D-Ribose 5-phosphate => 5-Phospho-alpha-D-ribose 1-diphosphate. ATP + D-Ribose 5-phosphate <=> AMP + 5-Phospho-alpha-D-ribose 1-diphosphate (R01049, EC 2.7.6.1). Catalysed by ribose-phosphate pyrophosphokinase: TRIADDRAFT_25357.
L-Histidinol phosphate => L-Histidinol. L-Histidinol phosphate + H2O <=> L-Histidinol + Orthophosphate (R03013, EC 3.1.3.15). Catalysed by histidinol-phosphatase (PHP family): TRIADDRAFT_25985.
Pyruvate => Oxaloacetate. ATP + Pyruvate + HCO3- <=> ADP + Orthophosphate + Oxaloacetate (R00344, EC 6.4.1.1). Catalysed by pyruvate carboxylase: TRIADDRAFT_30016.
L-Aspartate <=> Oxaloacetate. L-Aspartate + 2-Oxoglutarate <=> Oxaloacetate + L-Glutamate (R00355, EC 2.6.1.1). Catalysed by aspartate aminotransferase, cytoplasmic: TRIADDRAFT_51058; aspartate aminotransferase, mitochondrial: TRIADDRAFT_63196.
L-Glutamate => L-Glutamine. ATP + L-Glutamate + Ammonia <=> ADP + Orthophosphate + L-Glutamine (R00253, EC 6.3.1.2). Catalysed by glutamine synthetase: TRIADDRAFT_49883.
Glycine <=> L-Serine. 5,10-Methylenetetrahydrofolate + Glycine + H2O <=> Tetrahydrofolate + L-Serine (R00945, EC 2.1.2.1). Catalysed by glycine hydroxymethyltransferase: TRIADDRAFT_20682, TRIADDRAFT_53932.
L-Serine => Pyruvate. L-Serine <=> Pyruvate + Ammonia (R00220, EC 4.3.1.17, 4.3.1.19). Catalysed by L-serine/L-threonine ammonia-lyase: TRIADDRAFT_28057.
2-Oxoglutarate <=> L-Glutamate. L-Alanine + 2-Oxoglutarate <=> Pyruvate + L-Glutamate (R00258, EC 2.6.1.2). Catalysed by alanine transaminase: TRIADDRAFT_50189.
(S)-1-Pyrroline-5-carboxylate => L-Proline. L-Proline + NAD+ <=> (S)-1-Pyrroline-5-carboxylate + NADH + H+ (R01248, EC 1.5.1.2). Catalysed by pyrroline-5-carboxylate reductase: TRIADDRAFT_27568.
O-Phospho-L-serine => L-Cysteine. O-Phospho-L-serine + Hydrogen sulfide <=> L-Cysteine + Orthophosphate (R07274, EC 2.5.1.47). Catalysed by cysteine synthase: TRIADDRAFT_50088.
L-Phenylalanine => L-Tyrosine. Tetrahydrobiopterin + L-Phenylalanine + Oxygen <=> Dihydrobiopterin + L-Tyrosine + H2O (R01795, EC 1.14.16.1). Catalysed by phenylalanine-4-hydroxylase: TRIADDRAFT_32954.
L-Leucine <=> 4-Methyl-2-oxopentanoate. L-Leucine + 2-Oxoglutarate <=> 4-Methyl-2-oxopentanoate + L-Glutamate (R01090, EC 2.6.1.42). Catalysed by branched-chain amino acid aminotransferase: TRIADDRAFT_61621.

Name of this pathway: Biosynthesis of amino acids - Trichoplax adhaerens (placozoan)
KEGG pathway tad01230
Class: Pathway map

This map presents a modular architecture of the biosynthesis pathways of twenty amino acids, which may be viewed as consisting of the core part and its extensions. The core part is the KEGG module for conversion of three-carbon compounds from glyceraldehyde-3P to pyruvate, together with the pathways around serine and glycine. This KEGG module is the most conserved one in the KEGG MODULE database and is found in almost all the completely sequenced genomes. The extensions are the pathways containing the reaction modules RM001, RM033, RM032, and RM002 for biosynthesis of branched-chain amino acids (left) and basic amino acids (bottom), and the pathways for biosynthesis of histidine and aromatic amino acids (top right). It is interesting to note that the so-called essential amino acids that cannot be synthesized in human and other organisms generally appear in these extensions. Furthermore, the bottom extension of basic amino acids appears to be most divergent containing multiple pathways for lysine biosynthesis and multiple gene sets for arginine biosynthesis.

## Modules complete in this genome
Serine biosynthesis, glycerate-3P => serine (M00020)
Cysteine biosynthesis, homocysteine + serine => cysteine (M00338)
Citrate cycle, first carbon oxidation, oxaloacetate => 2-oxoglutarate (M00010)
Glycolysis, core module involving three-carbon compounds (M00002)
PRPP biosynthesis, ribose-5P => PRPP (M00005)
Pentose phosphate pathway, non-oxidative phase, fructose-6P => ribose-5P (M00007)
